AGORA2 Staphylococcus aureus subsp aureus CIG1242: Phenylalanine metabolism
Organism: Staphylococcus aureus subsp aureus CIG1242
11 reactions and 11 genes.

- D-Erythrose 4-phosphate + Water + Phosphoenolpyruvate → 2-Dehydro-3-deoxy-D-arabino-heptonate 7-phosphate + hydrogenphosphate in the cytosol. 3-deoxy-D-arabino-heptulosonate 7-phosphate synthetase (EC 4.1.2.15), encoded by DH55_RS13420 and unknown genes.
- 2-Dehydro-3-deoxy-D-arabino-heptonate 7-phosphate → 3-Dehydroquinate + hydrogenphosphate in the cytosol. 3-dehydroquinate synthase (EC 4.2.3.4), encoded by DH55_RS11635.
- 3-Dehydroquinate → 3-Dehydroshikimate + Water in the cytosol. 3-dehydroquinate dehydratase, irreversible (EC 4.2.1.10), encoded by DH55_RS08065.
- 3-Dehydroshikimate + proton + Nicotinamide adenine dinucleotide phosphate - reduced ⇌ Nicotinamide adenine dinucleotide phosphate + Shikimate in the cytosol. shikimate dehydrogenase (EC 1.1.1.25), encoded by DH55_RS12620.
- ATP + Shikimate → ADP + proton + Shikimate 5-phosphate in the cytosol. shikimate kinase (EC 2.7.1.71), encoded by 931436.3.1651_1.peg.
- Phosphoenolpyruvate + Shikimate 5-phosphate ⇌ 5-O-(1-Carboxyvinyl)-3-phosphoshikimate + hydrogenphosphate in the cytosol. 3-phosphoshikimate 1-carboxyvinyltransferase (EC 2.5.1.19), encoded by 931436.3.1511_6.peg.
- 5-O-(1-Carboxyvinyl)-3-phosphoshikimate → chorismate + hydrogenphosphate in the cytosol. chorismate synthase (EC 4.2.3.5), encoded by 931436.3.1513.peg.
- chorismate → Prephenate in the cytosol. chorismate mutase (EC 5.4.99.5), encoded by 931436.3.1858_10.peg.
- L-Arogenate + Oxaloacetate ⇌ L-aspartate + Prephenate in the cytosol. L-arogenate:2-oxoglutarate aminotransferase (EC 2.6.1.57), encoded by 931436.3.2106_21.peg or 931436.3.743_17.peg.
- proton + Prephenate → Carbon dioxide + Water + keto-phenylpyruvate in the cytosol. prephenate dehydratase (EC 4.2.1.51), encoded by 931436.3.2085_13.peg.
- 2-Oxoglutarate + L-phenylalanine ⇌ L-glutamate + keto-phenylpyruvate in the cytosol. Phenylalanine Transaminase (EC 2.6.1.1, 2.6.1.42, 2.6.1.5, 2.6.1.57, 2.6.1.58, 2.6.1.9), encoded by 931436.3.2106_21.peg or 931436.3.743_17.peg.

Genes: 931436.3.1858_10.peg, 931436.3.1513.peg, DH55_RS13420, DH55_RS11635, DH55_RS08065, 931436.3.2106_21.peg, 931436.3.743_17.peg, 931436.3.2085_13.peg, 931436.3.1511_6.peg, DH55_RS12620, 931436.3.1651_1.peg